Butanoate metabolism - Streptomyces sp. RPA4-5
KEGG pathway srpa00650
Organism: Streptomyces sp. RPA4-5 (Prokaryotes > Bacteria > Actinomycetota > Streptomyces)
Projected from a reference pathway through KEGG orthologs, so not all of it need apply to this organism.
Class: Metabolism > Carbohydrate metabolism

GABA (gamma-Aminobutyrate) shunt (module M00027, complete in this genome):
(1) L-Glutamate => 4-Aminobutanoate. L-Glutamate <=> 4-Aminobutanoate + CO2 (R00261, EC 4.1.1.15). Catalysed by glutamate decarboxylase: HEP86_23090.
(2) 4-Aminobutanoate <=> Succinate semialdehyde. 4-Aminobutanoate + 2-Oxoglutarate <=> Succinate semialdehyde + L-Glutamate (R01648, EC 2.6.1.19). Catalysed by 4-aminobutyrate aminotransferase: HEP86_32745; 4-aminobutyrate aminotransferase / (S)-3-amino-2-methylpropionate transaminase / 5-aminovalerate transaminase: gabT (HEP86_29165).
(3) Succinate semialdehyde => Succinate. Succinate semialdehyde + NAD+ + H2O <=> Succinate + NADH + H+ (R00713, EC 1.2.1.16). Catalysed by succinate-semialdehyde dehydrogenase / glutarate-semialdehyde dehydrogenase: HEP86_24790, HEP86_34100. Alternatively: Succinate semialdehyde + NADP+ + H2O <=> Succinate + NADPH + H+ (R00714, EC 1.2.1.16, 1.2.1.79). Catalysed by succinate-semialdehyde dehydrogenase / glutarate-semialdehyde dehydrogenase: HEP86_24790, HEP86_34100.

Ketone body biosynthesis, acetyl-CoA => acetoacetate/3-hydroxybutyrate/acetone (module M00088, partly present):
(1) Acetyl-CoA <=> Acetoacetyl-CoA. 2 Acetyl-CoA <=> CoA + Acetoacetyl-CoA (R00238, EC 2.3.1.16, 2.3.1.9). Catalysed by acetyl-CoA C-acetyltransferase: HEP86_04815, HEP86_06665, HEP86_12990, HEP86_16725, HEP86_27745, HEP86_33550.
(2) Acetoacetyl-CoA + Acetyl-CoA => (S)-3-Hydroxy-3-methylglutaryl-CoA. Reaction R01978. No gene is listed for this step.
(3) (S)-3-Hydroxy-3-methylglutaryl-CoA => Acetoacetate + Acetyl-CoA. (S)-3-Hydroxy-3-methylglutaryl-CoA <=> Acetyl-CoA + Acetoacetate (R01360, EC 4.1.3.4). Catalysed by hydroxymethylglutaryl-CoA lyase: HEP86_15320.
(4) Acetoacetate <=> (R)-3-Hydroxybutanoate. (R)-3-Hydroxybutanoate + NAD+ <=> Acetoacetate + NADH + H+ (R01361, EC 1.1.1.30). Catalysed by 3-hydroxybutyrate dehydrogenase: HEP86_07260.
(5) From the product of step 3: Acetoacetate => Acetone. Reaction R01366. No gene is listed for this step.

Further reactions:
* Acetoacetate => Acetoacetyl-CoA. ATP + Acetoacetate + CoA <=> AMP + Diphosphate + Acetoacetyl-CoA (R01357, EC 6.2.1.16). Catalysed by acetoacetyl-CoA synthetase: HEP86_06435.
* Propan-2-ol <=> Acetone. Propan-2-ol + NAD+ <=> Acetone + NADH + H+ (R10703, EC 1.1.1.-). Catalysed by alcohol dehydrogenase: HEP86_02340.
* Succinate <=> Fumarate. Quinone + Succinate <=> Hydroquinone + Fumarate (R02164, EC 1.3.5.1). Catalysed by succinate dehydrogenase flavoprotein subunit: HEP86_11405, HEP86_25310, HEP86_26375; succinate dehydrogenase iron-sulfur subunit: HEP86_11410, HEP86_25305, HEP86_26370; succinate dehydrogenase cytochrome b subunit: HEP86_11400, sdhC (HEP86_25320); succinate dehydrogenase membrane anchor subunit: HEP86_25315.
* Pyruvate => (S)-2-Acetolactate. (S)-2-Acetolactate + CO2 <=> 2 Pyruvate (R00226, EC 2.2.1.6). Catalysed by acetolactate synthase I/II/III large subunit: HEP86_28430; acetolactate synthase I/III small subunit: ilvN (HEP86_28435).
* Pyruvate => Acetyl-CoA. 2 Reduced ferredoxin + Acetyl-CoA + CO2 + 2 H+ <=> 2 Oxidized ferredoxin + Pyruvate + CoA (R01196, EC 1.2.7.11). Catalysed by 2-oxoglutarate/2-oxoacid ferredoxin oxidoreductase subunit alpha: HEP86_18480; 2-oxoglutarate/2-oxoacid ferredoxin oxidoreductase subunit beta: HEP86_18485.
* Crotonoyl-CoA => Butanoyl-CoA. Butanoyl-CoA + NAD+ <=> Crotonoyl-CoA + NADH + H+ (R01171, EC 1.3.1.44). Catalysed by enoyl-[acyl-carrier protein] reductase / trans-2-enoyl-CoA reductase (NAD+): fabV (HEP86_01040).
* Crotonoyl-CoA <=> (S)-3-Hydroxybutanoyl-CoA. (S)-3-Hydroxybutanoyl-CoA <=> Crotonoyl-CoA + H2O (R03026, EC 4.2.1.17). Catalysed by enoyl-CoA hydratase: HEP86_28040; 3-hydroxyacyl-CoA dehydrogenase / enoyl-CoA hydratase / 3-hydroxybutyryl-CoA epimerase: HEP86_33555.
* (S)-3-Hydroxybutanoyl-CoA <=> Acetoacetyl-CoA. (S)-3-Hydroxybutanoyl-CoA + NAD+ <=> Acetoacetyl-CoA + NADH + H+ (R01975, EC 1.1.1.35). Catalysed by 3-hydroxyacyl-CoA dehydrogenase / enoyl-CoA hydratase / 3-hydroxybutyryl-CoA epimerase: HEP86_33555.
* (S)-3-Hydroxybutanoyl-CoA <=> Acetoacetyl-CoA. (S)-3-Hydroxybutanoyl-CoA + NADP+ <=> Acetoacetyl-CoA + NADPH + H+ (R01976, EC 1.1.1.157). Catalysed by 3-hydroxybutyryl-CoA dehydrogenase: HEP86_03115, HEP86_08890, HEP86_20420, HEP86_27675, HEP86_32950, HEP86_38015.
* (S)-3-Hydroxybutanoyl-CoA <=> (R)-3-Hydroxybutanoyl-CoA (R03276, EC 5.1.2.3). Catalysed by 3-hydroxyacyl-CoA dehydrogenase / enoyl-CoA hydratase / 3-hydroxybutyryl-CoA epimerase: HEP86_33555.
* Crotonoyl-CoA => Butanoyl-CoA. Butanoyl-CoA + NADP+ <=> Crotonoyl-CoA + NADPH + H+ (R09738, EC 1.3.1.86). Catalysed by crotonyl-CoA reductase: ccrA (HEP86_32940).
* Maleic acid <=> Fumarate (R01087, EC 5.2.1.1). Catalysed by maleate isomerase: HEP86_15505.
* 2-Hydroxyglutarate <=> 2-Hydroxyglutaryl-CoA. Acetyl-CoA + 2-Hydroxyglutarate <=> Acetate + 2-Hydroxyglutaryl-CoA (R04000, EC 2.8.3.12). Catalysed by glutaconate CoA-transferase, subunit B: HEP86_31425.

Compounds on the reference map, across all species:
Pyruvate; Acetyl-CoA; L-Glutamate; 2-Oxoglutarate; Succinate; Succinyl-CoA; Fumarate; Methanol; Butanoyl-CoA; Acetoacetate; Acetone; Succinate semialdehyde; Butanoic acid; Acetoacetyl-CoA; 4-Aminobutanoate; (S)-3-Hydroxy-3-methylglutaryl-CoA; (R)-Malate; Diacetyl; (R)-Acetoin; Crotonoyl-CoA; 4-Hydroxybutanoic acid; (R)-3-Hydroxybutanoate; (S)-3-Hydroxybutanoyl-CoA; Maleic acid; Butanal; (S)-Acetoin; Propan-2-ol; Vinylacetyl-CoA; Glutaconyl-1-CoA; Butanoylphosphate; 2-Hydroxyglutarate; (R,R)-Butane-2,3-diol; (S,S)-Butane-2,3-diol; 2-Hydroxyglutaryl-CoA; (R)-3-Hydroxybutanoyl-CoA; (R)-3-((R)-3-Hydroxybutanoyloxy)butanoate; (S)-2-Acetolactate; 1-Butanol; Poly-beta-hydroxybutyrate; 3-Butynoate; 3-Butyn-1-al; 3-Butyn-1-ol; 4-Hydroxybutyryl-CoA; Methyl acetate; meso-2,3-Butanediol; Propane; Butane

Modules complete in this genome:
* GABA (gamma-Aminobutyrate) shunt (M00027)

Related pathways:
* Glycolysis / Gluconeogenesis; Citrate cycle (TCA cycle); Alanine, aspartate and glutamate metabolism; Arginine and proline metabolism; Pyruvate metabolism; Vitamin B6 metabolism; Biosynthesis of type II polyketide backbone
